One subsystem of Model Exported from COBRA Toolbox (emilpaulitz/PCM), a genome-scale metabolic model of an organism or community that the file does not name: 4 reactions and 5 genes.

reaction | equation | compartment | EC | gene rule | PMID
ATP:D-glucose 6-phosphotransferase | Adenosine 5-triphosphate + Glucose + H+, proton -> Adenosine 5-diphosphate + D-Glucose 6-phosphate | chloroplast | 2.7.1.1, 2.7.1.2 | LOC120085260 | -
alpha-D-glucose 1,6-phosphomutase | 2 H+, proton + Glucose 1-phosphate <-> D-Glucose 6-phosphate | chloroplast | 5.4.2.2 | LOC120092992 or lcl_NC_052360.1_prot_XP_038907206.1_744 | -
Phosphoglucomutase | beta-D-glucose 6-phosphate <-> Glucose 1-phosphate | chloroplast | 5.4.2.2 | LOC120092992 or lcl_NC_052360.1_prot_XP_038906558.1_923 or lcl_NC_052360.1_prot_XP_038906559.1_924 or lcl_NC_052360.1_prot_XP_038907206.1_744 | -
D-glucono-1,5-lactone lactonohydrolase | H2O, water + D-Glucono-1,5-lactone -> D-Gluconic acid | chloroplast | 3.1.1.17 | - | -

Subsystem: MetaCyc:glucose and glucose-1-phosphate degradation